One subsystem of Path2Models BMID000000140408, a genome-scale metabolic model of Salmonella enterica subsp. enterica serovar Paratyphi B: 28 reactions and 42 genes.
The model assigns no subsystems; reactions are grouped by the KEGG pathway of their KEGG reaction, so a group may be only a fragment of its pathway. Arrows are two-way because the pipeline did not curate directions.

1. 2-Phospho-D-glycerate 2,3-phosphomutase, EC 5.4.2.1
   (2R)-3-hydroxy-2-(phosphonatooxy)propanoate ⇌ (2R)-2-hydroxy-3-(phosphonatooxy)propanoate  (intracellular)
   Genes: spq:SPAB_02750 or spq:SPAB_04601 or spq:SPAB_05763
   Evidence: PMID 9847135

2. ATP:(R)-glycerate 3-phosphotransferase, EC 2.7.1.31
   ATP(3-) + (2R)-2,3-dihydroxypropanoate ⇌ adenosine 5'-(trihydrogen diphosphate) + (2R)-2-hydroxy-3-(phosphonatooxy)propanoate + protium(1+)  (intracellular)
   Genes: spq:SPAB_00457 or spq:SPAB_03039 or spq:SPAB_03680 or spq:SPAB_04053
   Evidence: PMID 9847135

3. ATP:L-aspartate 4-phosphotransferase, EC 2.7.2.4
   ATP(3-) + L-aspartate ⇌ adenosine 5'-(trihydrogen diphosphate) + (2S)-2-azaniumyl-4-oxo-4-(phosphonatooxy)butanoate  (intracellular)
   Genes: spq:SPAB_00002 or spq:SPAB_05082 or spq:SPAB_05199 or GCXI-5365
   Evidence: PMID 9847135

4. ATP:L-homoserine O-phosphotransferase, EC 2.7.1.39
   ATP(3-) + L-homoserine ⇌ adenosine 5'-(trihydrogen diphosphate) + (2S)-2-azaniumyl-4-(phosphonatooxy)butanoate + protium(1+)  (intracellular)
   Genes: spq:SPAB_00003
   Evidence: PMID 9847135

5. O-phospho-L-homoserine phosphate-lyase (adding waterL-threonine-forming), EC 4.2.3.1
   (2S)-2-azaniumyl-4-(phosphonatooxy)butanoate + H2O ⇌ L-threonine + phosphate  (intracellular)
   Genes: spq:SPAB_00004 or GCXI-182
   Evidence: PMID 9847135

6. L-threonine ammonia-lyase (2-oxobutanoate-forming), EC 4.3.1.19
   L-threonine ⇌ 2-oxobutanoate + NH4(+)  (intracellular)
   Genes: spq:SPAB_04047 or spq:SPAB_04850 or GCXI-4215 or GCXI-5017
   Evidence: PMID 9847135

7. L-serine ammonia-lyase, EC 4.3.1.19
   L-serine ⇌ pyruvate + NH4(+)  (intracellular)
   Genes: spq:SPAB_00816 or spq:SPAB_01388 or spq:SPAB_03695 or spq:SPAB_04043 or spq:SPAB_04047 or spq:SPAB_04850
   Evidence: PMID 9847135

8. D-serine ammonia-lyase, EC 4.3.1.18
   D-serine ⇌ pyruvate + NH4(+)  (intracellular)
   Genes: spq:SPAB_04730
   Evidence: PMID 9847135

9. S-aminomethyldihydrolipoylprotein:(6S)-tetrahydrofolate aminomethyltransferase (ammonia-forming), EC 2.1.2.10
   S(8)-aminomethyldihydrolipoylprotein + N-[4-({[(6S)-2-amino-4-oxo-3,4,5,6,7,8-hexahydropteridin-6-yl]methyl}amino)benzoyl]-L-glutamate + protium(1+) ⇌ dihydrolipoylprotein + N-{4-[(6aR)-3-amino-1-oxo-1,2,5,6,6a,7-hexahydroimidazo[1,5-f]pteridin-8(9H)-yl]benzoyl}-L-glutamate + NH4(+)  (intracellular)
   Genes: spq:SPAB_03805
   Evidence: PMID 9847135

10. 5,10-Methylenetetrahydrofolate:glycine hydroxymethyltransferase, EC 2.1.2.1
   N-{4-[(6aR)-3-amino-1-oxo-1,2,5,6,6a,7-hexahydroimidazo[1,5-f]pteridin-8(9H)-yl]benzoyl}-L-glutamate + aminoacetic acid + H2O ⇌ N-[4-({[(6S)-2-amino-4-oxo-3,4,5,6,7,8-hexahydropteridin-6-yl]methyl}amino)benzoyl]-L-glutamate + L-serine  (intracellular)
   Genes: spq:SPAB_00375
   Evidence: PMID 9847135

11. O-phospho-L-serine phosphohydrolase, EC 3.1.3.3
   (2S)-2-azaniumyl-3-(phosphonatooxy)propanoate + H2O ⇌ L-serine + phosphate  (intracellular)
   Genes: spq:SPAB_05756
   Evidence: PMID 9847135

12. CDP-diacylglycerol:L-serine 3-phosphatidyltransferase, EC 2.7.8.8
   a CDP-diacylglycerol + L-serine ⇌ 5'-O-phosphonatocytidine + 3-sn-phosphatidyl-L-serine + protium(1+)  (intracellular)
   Genes: spq:SPAB_00323
   Evidence: PMID 9847135

13. L-serine hydro-lyase [adding 1-C-(indol-3-yl)glycerol 3-phosphate L-tryptophan and glyceraldehyde-3-phosphate-forming], EC 4.2.1.20
   L-serine + 2,3-dihydroxy-3-(1H-indol-3-yl)propyl phosphate ⇌ L-tryptophan + D-glyceraldehyde 3-phosphate + H2O  (intracellular)
   Genes: spq:SPAB_01518 or spq:SPAB_01519
   Evidence: PMID 9847135

14. L-Serine:glyoxylate aminotransferase, EC 2.6.1.45
   L-serine + glyoxylate ⇌ 3-hydroxy-2-oxopropanoate + aminoacetic acid  (intracellular)
   Genes: spq:SPAB_00375
   Evidence: PMID 9847135

15. L-Allothreonine acetaldehyde-lyase, EC 4.1.2.5
   L-allothreonine ⇌ aminoacetic acid + acetaldehyde  (intracellular)
   Genes: spq:SPAB_02590
   Evidence: PMID 9847135

16. L-threonine acetaldehyde-lyase (glycine-forming), EC 4.1.2.5
   L-threonine ⇌ aminoacetic acid + acetaldehyde  (intracellular)
   Genes: spq:SPAB_02590
   Evidence: PMID 9847135

17. Acetyl-CoA:glycine C-acetyltransferase, EC 2.3.1.29
   3'-phosphonatoadenosine 5'-(3-{(3R)-4-[(3-{[2-(acetylsulfanyl)ethyl]amino}-3-oxopropyl)amino]-3-hydroxy-2,2-dimethyl-4-oxobutyl} diphosphate) + aminoacetic acid ⇌ 3'-phosphonatoadenosine 5'-{3-[(3R)-3-hydroxy-2,2-dimethyl-4-oxo-4-({3-oxo-3-[(2-sulfanylethyl)amino]propyl}amino)butyl] diphosphate} + L-2-amino-3-oxobutanoic acid  (intracellular)
   Genes: spq:SPAB_04606 or GCXI-4773
   Evidence: PMID 9847135

18. L-threonine:NAD+ oxidoreductase, EC 1.1.1.103
   L-threonine + adenosine 5'-{3-[1-(3-carbamoylpyridinio)-1,4-anhydro-D-ribitol-5-yl] diphosphate} ⇌ L-2-amino-3-oxobutanoic acid + adenosine 5'-{3-[1-(3-carbamoyl-1,4-dihydropyridin-1-yl)-1,4-anhydro-D-ribitol-5-yl] diphosphate} + H(+)  (intracellular)
   Genes: spq:SPAB_04605 or GCXI-4772
   Evidence: PMID 9847135

19. 3-Phospho-D-glycerate:NAD+ 2-oxidoreductase, EC 1.1.1.95
   (2R)-2-hydroxy-3-(phosphonatooxy)propanoate + adenosine 5'-{3-[1-(3-carbamoylpyridinio)-1,4-anhydro-D-ribitol-5-yl] diphosphate} ⇌ 2-oxo-3-(phosphonooxy)propanoic acid + adenosine 5'-{3-[1-(3-carbamoyl-1,4-dihydropyridin-1-yl)-1,4-anhydro-D-ribitol-5-yl] diphosphate} + H(+)  (intracellular)
   Genes: spq:SPAB_03816
   Evidence: PMID 9847135

20. L-Homoserine:NAD+ oxidoreductase, EC 1.1.1.3
   L-homoserine + adenosine 5'-{3-[1-(3-carbamoylpyridinio)-1,4-anhydro-D-ribitol-5-yl] diphosphate} ⇌ (2S)-2-amino-4-oxobutanoic acid + adenosine 5'-{3-[1-(3-carbamoyl-1,4-dihydropyridin-1-yl)-1,4-anhydro-D-ribitol-5-yl] diphosphate} + H(+)  (intracellular)
   Genes: spq:SPAB_00002 or spq:SPAB_05082
   Evidence: PMID 9847135

21. D-Glycerate:NAD+ 2-oxidoreductase, EC 1.1.1.81
   (2R)-2,3-dihydroxypropanoate + adenosine 5'-{3-[1-(3-carbamoylpyridinio)-1,4-anhydro-D-ribitol-5-yl] diphosphate} ⇌ 3-hydroxy-2-oxopropanoate + adenosine 5'-{3-[1-(3-carbamoyl-1,4-dihydropyridin-1-yl)-1,4-anhydro-D-ribitol-5-yl] diphosphate} + H(+)  (intracellular)
   Genes: spq:SPAB_02402
   Evidence: PMID 9847135

22. dihydrolipoylprotein:NAD+ oxidoreductase, EC 1.8.1.4
   dihydrolipoylprotein + adenosine 5'-{3-[1-(3-carbamoylpyridinio)-1,4-anhydro-D-ribitol-5-yl] diphosphate} ⇌ lipoylprotein + adenosine 5'-{3-[1-(3-carbamoyl-1,4-dihydropyridin-1-yl)-1,4-anhydro-D-ribitol-5-yl] diphosphate} + H(+)  (intracellular)
   Genes: spq:SPAB_00192
   Evidence: PMID 9847135

23. glycine:lipoylprotein oxidoreductase (decarboxylating and acceptor-aminomethylating), EC 1.4.4.2
   aminoacetic acid + lipoylprotein ⇌ S(8)-aminomethyldihydrolipoylprotein + dioxidocarbon  (intracellular)
   Genes: spq:SPAB_03802
   Evidence: PMID 9847135

24. D-Glycerate:NADP+ 2-oxidoreductase, EC 1.1.1.81
   (2R)-2,3-dihydroxypropanoate + 2'-O-phosphonatoadenosine 5'-{3-[1-(3-carbamoylpyridinio)-1,4-anhydro-D-ribitol-5-yl] diphosphate} ⇌ 3-hydroxy-2-oxopropanoate + 2'-O-phosphonatoadenosine 5'-{3-[1-(3-carbamoyl-1,4-dihydropyridin-1-yl)-1,4-anhydro-D-ribitol-5-yl] diphosphate} + H(+)  (intracellular)
   Genes: spq:SPAB_02402
   Evidence: PMID 9847135

25. L-Aspartate-4-semialdehyde:NADP+ oxidoreductase (phosphorylating), EC 1.2.1.11
   (2S)-2-azaniumyl-4-oxo-4-(phosphonatooxy)butanoate + 2'-O-phosphonatoadenosine 5'-{3-[1-(3-carbamoyl-1,4-dihydropyridin-1-yl)-1,4-anhydro-D-ribitol-5-yl] diphosphate} + H(+) ⇌ (2S)-2-amino-4-oxobutanoic acid + phosphate + 2'-O-phosphonatoadenosine 5'-{3-[1-(3-carbamoylpyridinio)-1,4-anhydro-D-ribitol-5-yl] diphosphate}  (intracellular)
   Genes: spq:SPAB_04395
   Evidence: PMID 9847135

26. L-homoserine:NADP+ oxidoreductase, EC 1.1.1.3
   L-homoserine + 2'-O-phosphonatoadenosine 5'-{3-[1-(3-carbamoylpyridinio)-1,4-anhydro-D-ribitol-5-yl] diphosphate} ⇌ (2S)-2-amino-4-oxobutanoic acid + 2'-O-phosphonatoadenosine 5'-{3-[1-(3-carbamoyl-1,4-dihydropyridin-1-yl)-1,4-anhydro-D-ribitol-5-yl] diphosphate} + H(+)  (intracellular)
   Genes: spq:SPAB_00002 or spq:SPAB_05082
   Evidence: PMID 9847135

27. 3-Phosphoserine:2-oxoglutarate aminotransferase, EC 2.6.1.52
   (2S)-2-azaniumyl-3-(phosphonatooxy)propanoate + 2-oxopentanedioic acid ⇌ 2-oxo-3-(phosphonooxy)propanoic acid + L-glutamate  (intracellular)
   Genes: spq:SPAB_02539
   Evidence: PMID 9847135

28. Trimethylaminoacetate:L-homosysteine S-methyltransferase, EC 2.1.1.5
   (trimethylammonio)acetate + (2S)-2-amino-4-sulfanylbutanoic acid ⇌ N,N-dimethylglycine + L-methionine  (intracellular)
   Genes: spq:SPAB_04918 or spq:SPAB_05182
   Evidence: PMID 9847135

Genes: spq:SPAB_02750, spq:SPAB_04601, spq:SPAB_05763, spq:SPAB_00457, spq:SPAB_03039, spq:SPAB_03680, spq:SPAB_04053, spq:SPAB_03816, spq:SPAB_02590, spq:SPAB_00002, spq:SPAB_05082, spq:SPAB_05199, GCXI-5365, spq:SPAB_02539, spq:SPAB_05756, spq:SPAB_00375, spq:SPAB_04047, spq:SPAB_04850, GCXI-4215, GCXI-5017, spq:SPAB_00004, GCXI-182, spq:SPAB_04605, GCXI-4772, spq:SPAB_04606, GCXI-4773, spq:SPAB_04395, spq:SPAB_00816, spq:SPAB_01388, spq:SPAB_03695, spq:SPAB_04043, spq:SPAB_00003, spq:SPAB_03802, spq:SPAB_04730, spq:SPAB_02402, spq:SPAB_03805, spq:SPAB_00192, spq:SPAB_00323, spq:SPAB_01518, spq:SPAB_01519, spq:SPAB_04918, spq:SPAB_05182

Subsystem: Glycine, serine and threonine metabolism